Organism: Bos taurus
Category: Metabolic

Reactions:
1. NADH + Dihydroxyacetone phosphate + Hydrogen Ion => NAD + Glycerol 3-phosphate; catalyst: Glycerol-3-phosphate dehydrogenase [NAD(+)], cytoplasmic (GPD1)
2. Anteisoheneicosanoyl-CoA + Glycerol 3-phosphate => Coenzyme A + LPA(a-21:0/0:0); catalyst: Dihydroxyacetone phosphate acyltransferase (GNPAT)
3. Transport: LPA(a-21:0/0:0) [Mitochondrial Outer Membrane] => LPA(a-21:0/0:0) [Endoplasmic Reticulum Membrane]
4. Pentadecanoyl-CoA + LPA(a-21:0/0:0) => Coenzyme A + PA(a-21:0/15:0); catalyst: 1-acyl-sn-glycerol-3-phosphate acyltransferase alpha (AGPAT1)
5. Water + PA(a-21:0/15:0) => DG(a-21:0/15:0/0:0) + Phosphate; catalyst: Lipin 1 (LPIN1)
6. DG(a-21:0/15:0/0:0) + Isooctadecanoyl-CoA => Coenzyme A + TG(a-21:0/15:0/i-18:0); catalyst: Diacylglycerol O-acyltransferase 1 (DGAT1)

Linked pathways:
Glycolysis via Dihydroxyacetone phosphate

Proteins:
Glycerol-3-phosphate dehydrogenase [NAD(+)], cytoplasmic (GPD1, Q5EA88); Dihydroxyacetone phosphate acyltransferase (GNPAT, A4IF87); Lipin 1 (LPIN1, E1BPE8); Diacylglycerol O-acyltransferase 1 (DGAT1, Q8MK44); 1-acyl-sn-glycerol-3-phosphate acyltransferase alpha (AGPAT1, Q95JH2)

Metabolites:
Anteisoheneicosanoyl-CoA; Coenzyme A; DG(a-21:0/15:0/0:0); Dihydroxyacetone phosphate; Glycerol 3-phosphate; Hydrogen Ion; Isooctadecanoyl-CoA; LPA(a-21:0/0:0); NAD; NADH; PA(a-21:0/15:0); Pentadecanoyl-CoA; Phosphate; TG(a-21:0/15:0/i-18:0); Water

Description:
A triglyceride (TG, triacylglycerol, TAG, or triacylglyceride) is an ester derived from glycerol and three fatty acids. Triglycerides are the main constituents of body fat in humans and other animals, as well as vegetable fat. They are also present in the blood to enable the bidirectional transference of adipose fat and blood glucose from the liver, and are a major component of human skin oils (Wikipedia). De novo biosynthesis of triglycerides is also known as the phosphatidic acid pathway, and it is mainly associated with the liver and adipose tissue. All membrane-localized enzymes are coloured dark green in the image. First, dihydroxyacetone phosphate (or glycerone phosphate) from glycolysis is used by the cytosolic enzyme glycerol-3-phosphate dehydrogenase [NAD(+)] to synthesize sn-glycerol 3-phosphate. Second, the mitochondrial outer membrane enzyme glycerol-3-phosphate acyltransferase esterifies an acyl-group to the sn-1 position of sn-glycerol 3-phosphate to form 1-acyl-sn-glycerol 3-phosphate (lysophosphatidic acid or LPA). The next three steps are localized to the endoplasmic reticulum membrane. The enzyme 1-acyl-sn-glycerol-3-phosphate acyltransferase converts LPA into phosphatidic acid (1,2-diacyl-sn-glycerol 3-phosphate) by esterifying an acyl-group to the sn-2 position of the glycerol backbone. Next, magnesium-dependent phosphatidate phosphatase catalyzes the conversion of phosphatidic acid into diacylglycerol. Last, the enzyme diacylglycerol O-acyltransferase synthesizes triacylglycerol from diacylglycerol and a fatty acyl-CoA.

Pathway: De Novo Triacylglycerol Biosynthesis TG(a-21:0/15:0/i-18:0) (SMP0110447, PW111490)